AGORA2 Mobiluncus mulieris FB024 16: Fatty acid synthesis
Organism: Mobiluncus mulieris FB024 16
60 reactions and 4 genes.
Reactions are grouped by the subsystem they have in other AGORA2 strains.

1. Fatty-Acid- Coenzyme A Ligase (Tetradecanoate), EC 6.2.1.3
   ATP + CoA + tetradecanoate (n-C14:0) -> AMP + Diphosphate + Tetradecanoyl-CoA (n-C14:0CoA)  (cytoplasm)
   Genes: HMPREF9278_RS10100 or HMPREF9278_RS05605 or HMPREF9278_RS05125 or HMPREF9278_RS02685

2. C160 Fatty Acid Activation, EC 6.2.1.3
   ATP + CoA + Hexadecanoate (n-C16:0) -> AMP + Palmitoyl-CoA (n-C16:0CoA) + Diphosphate  (cytoplasm)
   Genes: HMPREF9278_RS02685 or HMPREF9278_RS05125 or HMPREF9278_RS05605 or HMPREF9278_RS10100

3. Fatty-Acid- Coenzyme A Ligase (Hexadecenoate)
   ATP + CoA + Hexadecenoate (n-C16:1) <-> AMP + Hexadecenoyl-CoA (n-C16:1CoA) + Diphosphate  (cytoplasm)
   Genes: HMPREF9278_RS05125 or HMPREF9278_RS05605 or HMPREF9278_RS10100 or HMPREF9278_RS02685

4. C180 Fatty Acid Activation, EC 6.2.1.3
   ATP + CoA + octadecanoate (n-C18:0) -> AMP + Diphosphate + Stearoyl-CoA (n-C18:0CoA)  (cytoplasm)
   Genes: HMPREF9278_RS02685 or HMPREF9278_RS10100 or HMPREF9278_RS05605 or HMPREF9278_RS05125

5. C181 Fatty Acid Activation, EC 6.2.1.3
   ATP + CoA + octadecenoate (n-C18:1) -> AMP + Octadecenoyl-CoA (n-C18:1CoA) + Diphosphate  (cytoplasm)
   Genes: HMPREF9278_RS10100 or HMPREF9278_RS05605 or HMPREF9278_RS05125 or HMPREF9278_RS02685

6. fatty-acid--CoA ligase (ANTEISO15), EC 6.2.1.3
   ATP + CoA + Fatty acid (Anteiso-C15:0) <-> fa4coa,Anteiso-C15:0 CoA Anteisopentadecanoyl-CoA + AMP + Diphosphate  (cytoplasm)
   Genes: HMPREF9278_RS02685 or HMPREF9278_RS10100 or HMPREF9278_RS05125 or HMPREF9278_RS05605

7. fatty-acid--CoA ligase (ANTEISO17), EC 6.2.1.3
   ATP + CoA + Fatty acid (Anteiso-C17:0) <-> fa12coa,Anteiso-C17:0 CoA Anteisoheptadecanoyl-CoA + AMP + Diphosphate  (cytoplasm)
   Genes: HMPREF9278_RS10100 or HMPREF9278_RS05605 or HMPREF9278_RS05125 or HMPREF9278_RS02685

8. fatty-acid--CoA ligase (ISO14), EC 6.2.1.3
   ATP + CoA + Fatty acid (Iso-C14:0) <-> AMP + fa1coa,Iso-C14:0 CoA Isotetradecanoyl-CoA + Diphosphate  (cytoplasm)
   Genes: HMPREF9278_RS05605 or HMPREF9278_RS05125 or HMPREF9278_RS10100 or HMPREF9278_RS02685

9. fatty-acid--CoA ligase (ISO15), EC 6.2.1.3
   ATP + CoA + Fatty acid (Iso-C15:0) <-> AMP + fa3coa,Iso-C15:0 CoA Isopentadecanoyl-CoA + Diphosphate  (cytoplasm)
   Genes: HMPREF9278_RS02685 or HMPREF9278_RS10100 or HMPREF9278_RS05125 or HMPREF9278_RS05605

10. fatty-acid--CoA ligase (ISO16), EC 6.2.1.3
   ATP + CoA + Fatty acid (iso-C16:0) <-> AMP + fa6coa,Iso-C16:0 CoA Isohexadecanoyl-CoA + Diphosphate  (cytoplasm)
   Genes: HMPREF9278_RS02685 or HMPREF9278_RS05605 or HMPREF9278_RS05125 or HMPREF9278_RS10100

11. fatty-acid--CoA ligase (ISO17), EC 6.2.1.3
   ATP + CoA + Fatty acid (Iso-C17:0) <-> AMP + fa11coa, Iso-C17:0 CoA Isoheptadecanoyl-CoA + Diphosphate  (cytoplasm)
   Genes: HMPREF9278_RS10100 or HMPREF9278_RS05605 or HMPREF9278_RS05125 or HMPREF9278_RS02685

12. 10-methyl-3-hydroxy-dodecanoyl-ACP hydro-lyase, EC 4.2.1.59
   10-methyl-3-hydroxy-dodecanoyl-ACP -> 10-methyl-trans-dodec-2-enoyl-ACP + H2O  (cytoplasm)

13. 10mtddec2eACP[c][e]:nad[c]P+ oxidoreductase (A-specific), EC 1.3.1.10
   10-methyl-trans-dodec-2-enoyl-ACP + H+ + NADPH -> 10-methyl-dodecanoyl-ACP + NADP+  (cytoplasm)

14. 10-methyl-dodecanoyl-ACPmalonyl-[acyl-carrier-protein] C-acyltransferase (decarboxylating), EC 2.3.1.41
   10-methyl-dodecanoyl-ACP + H+ + Malonyl-[acyl-carrier protein] -> 12-methyl-3-oxo-tetra-decanoyl-ACP + acyl carrier protein + CO2  (cytoplasm)

15. 12-methyl-3-oxo-tetra-decanoyl-ACPNADP+ oxidoreductase, EC 1.1.1.100
   12-methyl-3-oxo-tetra-decanoyl-ACP + H+ + NADPH <-> 12-methyl-3-hydroxy-tetra-decanoyl-ACP + NADP+  (cytoplasm)

16. 12-methyl-3-hydroxy-tetra-decanoyl-ACP hydro-lyase, EC 4.2.1.59
   12-methyl-3-hydroxy-tetra-decanoyl-ACP -> 12-methyl-trans-tetra-dec-2-enoyl-ACP + H2O  (cytoplasm)

17. 12-methyl-trans-tetra-dec-2-enoyl-ACPNAD+ oxidoreductase (A-specific), EC 1.3.1.9
   12-methyl-trans-tetra-dec-2-enoyl-ACP + H+ + NADH -> 12-methyl-tetra-decanoyl-ACP + NAD+  (cytoplasm)

18. 12-methyl-tetra-decanoyl-ACPmalonyl-[acyl-carrier-protein] C-acyltransferase (decarboxylating), EC 2.3.1.41
   12-methyl-tetra-decanoyl-ACP + H+ + Malonyl-[acyl-carrier protein] -> 14-methyl-3-oxo-hexa-decanoyl-ACP + acyl carrier protein + CO2  (cytoplasm)

19. 14-methyl-3-oxo-hexa-decanoyl-ACPNADP+ oxidoreductase, EC 1.1.1.100
   14-methyl-3-oxo-hexa-decanoyl-ACP + H+ + NADPH <-> 14-methyl-3-hydroxy-hexa-decanoyl-ACP + NADP+  (cytoplasm)

20. 14-methyl-3-hydroxy-hexa-decanoyl-ACP hydro-lyase, EC 4.2.1.59
   14-methyl-3-hydroxy-hexa-decanoyl-ACP -> 14-methyl-trans-hexa-dec-2-enoyl-ACP + H2O  (cytoplasm)

21. 14mtpalm2eACP[c][e]:nad[c]P+ oxidoreductase (A-specific), EC 1.3.1.10
   14-methyl-trans-hexa-dec-2-enoyl-ACP + H+ + NADPH -> 14-methyl-hexa-decanoyl-ACP + NADP+  (cytoplasm)

22. Fatty acid biosynthesis (n-C18:0), reversed
   7 acyl carrier protein + 7 CO2 + 8 H2O + 16 NADP+ + Octadecanoyl-ACP (n-C18:0ACP) -> Acetoacetyl-ACP + 23 H+ + 7 Malonyl-[acyl-carrier protein] + 16 NADPH  (cytoplasm)

23. 11-methyl-dodecanoyl-ACPmalonyl-[acyl-carrier-protein] C-acyltransferase (decarboxylating), EC 2.3.1.41
   11-methyl-dodecanoyl-ACP + H+ + Malonyl-[acyl-carrier protein] -> 13-methyl-3-oxo-tetra-decanoyl-ACP + acyl carrier protein + CO2  (cytoplasm)

24. 13-methyl-3-oxo-tetra-decanoyl-ACPNADP+ oxidoreductase, EC 1.1.1.100
   13-methyl-3-oxo-tetra-decanoyl-ACP + H+ + NADPH <-> 13-methyl-3-hydroxy-tetra-decanoyl-ACP + NADP+  (cytoplasm)

25. 13-methyl-3-hydroxy-tetra-decanoyl-ACP hydro-lyase, EC 4.2.1.59
   13-methyl-3-hydroxy-tetra-decanoyl-ACP -> 13-methyl-trans-tetra-dec-2-enoyl-ACP + H2O  (cytoplasm)

26. 13-methyl-trans-tetra-dec-2-enoyl-ACPNAD+ oxidoreductase (A-specific), EC 1.3.1.9
   13-methyl-trans-tetra-dec-2-enoyl-ACP + H+ + NADH -> 13-methyl-tetra-decanoyl-ACP + NAD+  (cytoplasm)

27. 13-methyl-tetra-decanoyl-ACPmalonyl-[acyl-carrier-protein] C-acyltransferase (decarboxylating), EC 2.3.1.41
   13-methyl-tetra-decanoyl-ACP + H+ + Malonyl-[acyl-carrier protein] -> 15-methyl-3-oxo-hexa-decanoyl-ACP + acyl carrier protein + CO2  (cytoplasm)

28. 15-methyl-3-oxo-hexa-decanoyl-ACPNADP+ oxidoreductase, EC 1.1.1.100
   15-methyl-3-oxo-hexa-decanoyl-ACP + H+ + NADPH <-> 15-methyl-3-hydroxy-hexa-decanoyl-ACP + NADP+  (cytoplasm)

29. 15-methyl-3-hydroxy-hexa-decanoyl-ACP hydro-lyase, EC 4.2.1.59
   15-methyl-3-hydroxy-hexa-decanoyl-ACP -> 15-methyl-trans-hexa-dec-2-enoyl-ACP + H2O  (cytoplasm)

30. 15mtpalm2eACP[c][e]:nad[c]P+ oxidoreductase (A-specific), EC 1.3.1.10
   15-methyl-trans-hexa-dec-2-enoyl-ACP + H+ + NADPH -> 15-methyl-hexa-decanoyl-ACP + NADP+  (cytoplasm)

31. 3-methylbutanoyl-ACPmalonyl-[acyl-carrier-protein] C-acyltransferase (decarboxylating), EC 2.3.1.41
   3-methylbutanoyl-ACP,isovaleryl-ACP + H+ + Malonyl-[acyl-carrier protein] -> 5-methyl-3-oxo-hexanoyl-ACP + acyl carrier protein + CO2  (cytoplasm)

32. 5-methyl-3-oxo-hexanoyl-ACPNADP+ oxidoreductase, EC 1.1.1.100
   5-methyl-3-oxo-hexanoyl-ACP + H+ + NADPH <-> 5-methyl-3-hydroxy-hexanoyl-ACP + NADP+  (cytoplasm)

33. 5-methyl-3-hydroxy-hexanoyl-ACP hydro-lyase, EC 4.2.1.59
   5-methyl-3-hydroxy-hexanoyl-ACP -> 5-methyl-trans-hex-2-enoyl-ACP + H2O  (cytoplasm)

34. 5mthex2eACP[c][e]:nad[c]P+ oxidoreductase (A-specific), EC 1.3.1.10
   5-methyl-trans-hex-2-enoyl-ACP + H+ + NADPH -> 5-methyl-hexanoyl-ACP + NADP+  (cytoplasm)

35. 5-methyl-hexanoyl-ACPmalonyl-[acyl-carrier-protein] C-acyltransferase (decarboxylating), EC 2.3.1.41
   5-methyl-hexanoyl-ACP + H+ + Malonyl-[acyl-carrier protein] -> 7-methyl-3-oxo-octanoyl-ACP + acyl carrier protein + CO2  (cytoplasm)

36. 7-methyl-3-oxo-octanoyl-ACPNADP+ oxidoreductase, EC 1.1.1.100
   7-methyl-3-oxo-octanoyl-ACP + H+ + NADPH <-> 7-methyl-3-hydroxy-octanoyl-ACP + NADP+  (cytoplasm)

37. 7-methyl-3-hydroxy-octanoyl-ACP hydro-lyase, EC 4.2.1.59
   7-methyl-3-hydroxy-octanoyl-ACP -> 7-methyl-trans-oct-2-enoyl-ACP + H2O  (cytoplasm)

38. 7mtoct2eACP[c][e]:nad[c]P+ oxidoreductase (A-specific), EC 1.3.1.10
   7-methyl-trans-oct-2-enoyl-ACP + H+ + NADPH -> 7-methyl-octanoyl-ACP + NADP+  (cytoplasm)

39. 7-methyl-octanoyl-ACPmalonyl-[acyl-carrier-protein] C-acyltransferase (decarboxylating), EC 2.3.1.41
   7-methyl-octanoyl-ACP + H+ + Malonyl-[acyl-carrier protein] -> 9-methyl-3-oxo-decanoyl-ACP + acyl carrier protein + CO2  (cytoplasm)

40. 9-methyl-3-oxo-decanoyl-ACPNADP+ oxidoreductase, EC 1.1.1.100
   9-methyl-3-oxo-decanoyl-ACP + H+ + NADPH <-> 9-methyl-3-hydroxy-decanoyl-ACP + NADP+  (cytoplasm)

41. 9-methyl-3-hydroxy-decanoyl-ACP hydro-lyase, EC 4.2.1.59
   9-methyl-3-hydroxy-decanoyl-ACP -> 9-methyl-trans-dec-2-enoyl-ACP + H2O  (cytoplasm)

42. 9-methyl-trans-dec-2-enoyl-ACPNAD+ oxidoreductase (A-specific), EC 1.3.1.9
   9-methyl-trans-dec-2-enoyl-ACP + H+ + NADH -> 9-methyl-decanoyl-ACP + NAD+  (cytoplasm)

43. 9-methyl-decanoyl-ACPmalonyl-[acyl-carrier-protein] C-acyltransferase (decarboxylating), EC 2.3.1.41
   9-methyl-decanoyl-ACP + H+ + Malonyl-[acyl-carrier protein] -> 11-methyl-3-oxo-dodecanoyl-ACP + acyl carrier protein + CO2  (cytoplasm)

44. 11-methyl-3-oxo-dodecanoyl-ACPNADP+ oxidoreductase, EC 1.1.1.100
   11-methyl-3-oxo-dodecanoyl-ACP + H+ + NADPH <-> 11-methyl-3-hydroxy-dodecanoyl-ACP + NADP+  (cytoplasm)

45. 11-methyl-3-hydroxy-dodecanoyl-ACP hydro-lyase, EC 4.2.1.59
   11-methyl-3-hydroxy-dodecanoyl-ACP -> 11-methyl-trans-dodec-2-enoyl-ACP + H2O  (cytoplasm)

46. 11-methyl-trans-dodec-2-enoyl-ACPNAD+ oxidoreductase (A-specific), EC 1.3.1.9
   11-methyl-trans-dodec-2-enoyl-ACP + H+ + NADH -> 11-methyl-dodecanoyl-ACP + NAD+  (cytoplasm)

47. 4-methyl-3-oxo-hexanoyl-ACPmalonyl-[acyl-carrier-protein] C-acyltransferase (decarboxylating), EC 2.3.1.41
   2-methylbutanoyl-ACP,2-methylbutyryl-ACP + H+ + Malonyl-[acyl-carrier protein] -> 4-methyl-3-oxo-hexanoyl-ACP + acyl carrier protein + CO2  (cytoplasm)

48. 4-methyl-3-oxo-hexanoyl-ACPNADP+ oxidoreductase, EC 1.1.1.100
   4-methyl-3-oxo-hexanoyl-ACP + H+ + NADPH <-> 4-methyl-3-hydroxy-hexanoyl-ACP + NADP+  (cytoplasm)

49. 4-methyl-3-hydroxy-hexanoyl-ACP hydro-lyase, EC 4.2.1.59
   4-methyl-3-hydroxy-hexanoyl-ACP -> 4-methyl-trans-hex-2-enoyl-ACP + H2O  (cytoplasm)

50. 4mthex2eACP[c][e]:nad[c]P+ oxidoreductase (A-specific), EC 1.3.1.10
   4-methyl-trans-hex-2-enoyl-ACP + H+ + NADPH -> 4-methyl-hexanoyl-ACP + NADP+  (cytoplasm)

51. 4-methyl-hexanoyl-ACPmalonyl-[acyl-carrier-protein] C-acyltransferase (decarboxylating), EC 2.3.1.41
   4-methyl-hexanoyl-ACP + H+ + Malonyl-[acyl-carrier protein] -> 6-methyl-3-oxo-octanoyl-ACP + acyl carrier protein + CO2  (cytoplasm)

52. 6-methyl-3-oxo-octanoyl-ACPNADP+ oxidoreductase, EC 1.1.1.100
   6-methyl-3-oxo-octanoyl-ACP + H+ + NADPH <-> 6-methyl-3-hydroxy-octanoyl-ACP + NADP+  (cytoplasm)

53. 6-methyl-3-hydroxy-octanoyl-ACP hydro-lyase, EC 4.2.1.59
   6-methyl-3-hydroxy-octanoyl-ACP -> 6-methyl-trans-oct-2-enoyl-ACP + H2O  (cytoplasm)

54. 6-methyl-trans-oct-2-enoyl-ACPNAD+ oxidoreductase (A-specific), EC 1.3.1.9
   6-methyl-trans-oct-2-enoyl-ACP + H+ + NADH -> 6-methyl-octanoyl-ACP + NAD+  (cytoplasm)

55. 6-methyl-octanoyl-ACPmalonyl-[acyl-carrier-protein] C-acyltransferase (decarboxylating), EC 2.3.1.41
   6-methyl-octanoyl-ACP + H+ + Malonyl-[acyl-carrier protein] -> 8-methyl-3-oxo-decanoyl-ACP + acyl carrier protein + CO2  (cytoplasm)

56. 8-methyl-3-oxo-decanoyl-ACPNADP+ oxidoreductase, EC 1.1.1.100
   8-methyl-3-oxo-decanoyl-ACP + H+ + NADPH <-> 8-methyl-3-hydroxy-decanoyl-ACP + NADP+  (cytoplasm)

57. 8-methyl-3-hydroxy-decanoyl-ACP hydro-lyase, EC 4.2.1.59
   8-methyl-3-hydroxy-decanoyl-ACP -> 8-methyl-trans-dec-2-enoyl-ACP + H2O  (cytoplasm)

58. 8-methyl-trans-dec-2-enoyl-ACPNAD+ oxidoreductase (A-specific), EC 1.3.1.9
   8-methyl-trans-dec-2-enoyl-ACP + H+ + NADH -> 8-methyl-decanoyl-ACP + NAD+  (cytoplasm)

59. 8-methyl-decanoyl-ACPmalonyl-[acyl-carrier-protein] C-acyltransferase (decarboxylating), EC 2.3.1.41
   8-methyl-decanoyl-ACP + H+ + Malonyl-[acyl-carrier protein] -> 10-methyl-3-oxo-dodecanoyl-ACP + acyl carrier protein + CO2  (cytoplasm)

60. 10-methyl-3-oxo-dodecanoyl-ACPNADP+ oxidoreductase, EC 1.1.1.100
   10-methyl-3-oxo-dodecanoyl-ACP + H+ + NADPH <-> 10-methyl-3-hydroxy-dodecanoyl-ACP + NADP+  (cytoplasm)